A KEGG organism pathway
Organism: Cupriavidus sp. P-10 (Prokaryotes > Bacteria > Betaproteobacteria > Cupriavidus)
The steps and any description are KEGG's general ones. This genome's genes are matched to them by orthology.
Only part of this genome's gene assignments is listed here.

Reaction sequence 1 (genes listed for only part of it)
1. 3-Methyl-2-oxobutanoic acid => 2-Dehydropantoate. 5,10-Methylenetetrahydrofolate + 3-Methyl-2-oxobutanoic acid + H2O <=> Tetrahydrofolate + 2-Dehydropantoate (R01226, EC 2.1.2.11). Catalysed by 3-methyl-2-oxobutanoate hydroxymethyltransferase: panB (CTP10_R27440).
2. 2-Dehydropantoate <=> (R)-Pantoate. Reaction R02472.
3. New starting compound: Spermine => 3-Aminopropanal. Reaction R09076.
4. 3-Aminopropanal => beta-Alanine. 3-Aminopropanal + NAD+ + H2O <=> beta-Alanine + NADH + H+ (R00904, EC 1.2.1.3). Catalysed by aldehyde dehydrogenase (NAD+): CTP10_R17300.
5. (R)-Pantoate + beta-Alanine => Pantothenate. ATP + (R)-Pantoate + beta-Alanine <=> AMP + Diphosphate + Pantothenate (R02473, EC 6.3.2.1). Catalysed by pantoate--beta-alanine ligase: CTP10_R26160.

Further reactions
  Pantetheine 4'-phosphate <=> Dephospho-CoA. ATP + Pantetheine 4'-phosphate <=> Diphosphate + Dephospho-CoA (R03035, EC 2.7.7.3). Catalysed by pantetheine-phosphate adenylyltransferase: coaD (CTP10_R03110).
  Pyruvate => (S)-2-Acetolactate. (S)-2-Acetolactate + CO2 <=> 2 Pyruvate (R00226, EC 2.2.1.6). Catalysed by acetolactate synthase I/II/III large subunit: CTP10_R42510; acetolactate synthase I/III small subunit: ilvN (CTP10_R09080).
  (S)-2-Acetolactate => (R)-2,3-Dihydroxy-3-methylbutanoate. (R)-2,3-Dihydroxy-3-methylbutanoate + NADP+ <=> (S)-2-Acetolactate + NADPH + H+ (R04439, EC 1.1.1.86). Catalysed by ketol-acid reductoisomerase: ilvC (CTP10_R09090), ilvC (CTP10_R53620).
  (R)-2,3-Dihydroxy-3-methylbutanoate => 3-Methyl-2-oxobutanoic acid. (R)-2,3-Dihydroxy-3-methylbutanoate <=> 3-Methyl-2-oxobutanoic acid + H2O (R04441, EC 4.2.1.9). Catalysed by dihydroxy-acid dehydratase: CTP10_R68980.
  5,6-Dihydrouracil => 3-Ureidopropionate. 5,6-Dihydrouracil + H2O <=> 3-Ureidopropionate (R02269, EC 3.5.2.2). Catalysed by dihydropyrimidinase: hydA (CTP10_R27350).
  3-Ureidopropionate => beta-Alanine. 3-Ureidopropionate + H2O <=> beta-Alanine + CO2 + Ammonia (R00905, EC 3.5.1.6). Catalysed by beta-ureidopropionase / N-carbamoyl-L-amino-acid hydrolase: CTP10_R44200.

The pathway described above: Pantothenate and CoA biosynthesis - Cupriavidus sp. P-10
KEGG pathway cupp00770
Class: Metabolism > Metabolism of cofactors and vitamins

Modules complete in this genome
  Valine/isoleucine biosynthesis, pyruvate => valine / 2-oxobutanoate => isoleucine (M00019)
  Coenzyme A biosynthesis, pantothenate => CoA (M00120)
